One subsystem of AGORA2 Bacteroides acidifaciens JCM 10556, a genome-scale metabolic model of Bacteroides acidifaciens JCM 10556, version 2.01: 110 reactions and 20 genes (part 2 of 2).

reaction | equation | compartment | EC | gene rule | PMID
4-methyl-3-hydroxy-hexanoyl-ACP hydro-lyase | 4-methyl-3-hydroxy-hexanoyl-ACP => 4-methyl-trans-hex-2-enoyl-ACP + Water | cytosol | 4.2.1.59 | - | -
4-methyl-trans-hex-2-enoyl-ACPNAD+ oxidoreductase (A-specific) | 4-methyl-trans-hex-2-enoyl-ACP + proton + Nicotinamide adenine dinucleotide - reduced => 4-methyl-hexanoyl-ACP + Nicotinamide adenine dinucleotide | cytosol | 1.3.1.9 | Bacteroides_acidifaciens_JCM_10556__.RAST.CDS.4384 | -
4-methyl-hexanoyl-ACPmalonyl-[acyl-carrier-protein] C-acyltransferase (decarboxylating) | 4-methyl-hexanoyl-ACP + proton + Malonyl-[acyl-carrier protein] => 6-methyl-3-oxo-octanoyl-ACP + acyl carrier protein + Carbon dioxide | cytosol | 2.3.1.41 | (Bacteroides_acidifaciens_JCM_10556__.RAST.CDS.3802 or Bacteroides_acidifaciens_JCM_10556__.RAST.CDS.3803 or Bacteroides_acidifaciens_JCM_10556__.RAST.CDS.5253 or Bacteroides_acidifaciens_JCM_10556__.RAST.CDS.3805) and Bacteroides_acidifaciens_JCM_10556__.RAST.CDS.3382 | -
6-methyl-3-oxo-octanoyl-ACPNADP+ oxidoreductase | 6-methyl-3-oxo-octanoyl-ACP + proton + Nicotinamide adenine dinucleotide phosphate - reduced <=> 6-methyl-3-hydroxy-octanoyl-ACP + Nicotinamide adenine dinucleotide phosphate | cytosol | 1.1.1.100 | Bacteroides_acidifaciens_JCM_10556__.RAST.CDS.3814 or Bacteroides_acidifaciens_JCM_10556__.RAST.CDS.1890 or Bacteroides_acidifaciens_JCM_10556__.RAST.CDS.3801 or Bacteroides_acidifaciens_JCM_10556__.RAST.CDS.1923 or Bacteroides_acidifaciens_JCM_10556__.RAST.CDS.1922 or Bacteroides_acidifaciens_JCM_10556__.RAST.CDS.917 | -
6-methyl-3-hydroxy-octanoyl-ACP hydro-lyase | 6-methyl-3-hydroxy-octanoyl-ACP => 6-methyl-trans-oct-2-enoyl-ACP + Water | cytosol | 4.2.1.59 | - | -
6-methyl-trans-oct-2-enoyl-ACPNAD+ oxidoreductase (A-specific) | 6-methyl-trans-oct-2-enoyl-ACP + proton + Nicotinamide adenine dinucleotide - reduced => 6-methyl-octanoyl-ACP + Nicotinamide adenine dinucleotide | cytosol | 1.3.1.9 | Bacteroides_acidifaciens_JCM_10556__.RAST.CDS.4384 | -
6-methyl-octanoyl-ACPmalonyl-[acyl-carrier-protein] C-acyltransferase (decarboxylating) | 6-methyl-octanoyl-ACP + proton + Malonyl-[acyl-carrier protein] => 8-methyl-3-oxo-decanoyl-ACP + acyl carrier protein + Carbon dioxide | cytosol | 2.3.1.41 | (Bacteroides_acidifaciens_JCM_10556__.RAST.CDS.3803 or Bacteroides_acidifaciens_JCM_10556__.RAST.CDS.5253 or Bacteroides_acidifaciens_JCM_10556__.RAST.CDS.3802 or Bacteroides_acidifaciens_JCM_10556__.RAST.CDS.3805) and Bacteroides_acidifaciens_JCM_10556__.RAST.CDS.3382 | -
8-methyl-3-oxo-decanoyl-ACPNADP+ oxidoreductase | 8-methyl-3-oxo-decanoyl-ACP + proton + Nicotinamide adenine dinucleotide phosphate - reduced <=> 8-methyl-3-hydroxy-decanoyl-ACP + Nicotinamide adenine dinucleotide phosphate | cytosol | 1.1.1.100 | Bacteroides_acidifaciens_JCM_10556__.RAST.CDS.3814 or Bacteroides_acidifaciens_JCM_10556__.RAST.CDS.1890 or Bacteroides_acidifaciens_JCM_10556__.RAST.CDS.3801 or Bacteroides_acidifaciens_JCM_10556__.RAST.CDS.1922 or Bacteroides_acidifaciens_JCM_10556__.RAST.CDS.917 or Bacteroides_acidifaciens_JCM_10556__.RAST.CDS.1923 | -
8-methyl-3-hydroxy-decanoyl-ACP hydro-lyase | 8-methyl-3-hydroxy-decanoyl-ACP => 8-methyl-trans-dec-2-enoyl-ACP + Water | cytosol | 4.2.1.59 | - | -
8-methyl-trans-dec-2-enoyl-ACPNAD+ oxidoreductase (A-specific) | 8-methyl-trans-dec-2-enoyl-ACP + proton + Nicotinamide adenine dinucleotide - reduced => 8-methyl-decanoyl-ACP + Nicotinamide adenine dinucleotide | cytosol | 1.3.1.9 | Bacteroides_acidifaciens_JCM_10556__.RAST.CDS.4384 | -
8-methyl-decanoyl-ACPmalonyl-[acyl-carrier-protein] C-acyltransferase (decarboxylating) | 8-methyl-decanoyl-ACP + proton + Malonyl-[acyl-carrier protein] => 10-methyl-3-oxo-dodecanoyl-ACP + acyl carrier protein + Carbon dioxide | cytosol | 2.3.1.41 | (Bacteroides_acidifaciens_JCM_10556__.RAST.CDS.3803 or Bacteroides_acidifaciens_JCM_10556__.RAST.CDS.5253 or Bacteroides_acidifaciens_JCM_10556__.RAST.CDS.3802 or Bacteroides_acidifaciens_JCM_10556__.RAST.CDS.3805) and Bacteroides_acidifaciens_JCM_10556__.RAST.CDS.3382 | -
10-methyl-3-oxo-dodecanoyl-ACPNADP+ oxidoreductase | 10-methyl-3-oxo-dodecanoyl-ACP + proton + Nicotinamide adenine dinucleotide phosphate - reduced <=> 10-methyl-3-hydroxy-dodecanoyl-ACP + Nicotinamide adenine dinucleotide phosphate | cytosol | 1.1.1.100 | Bacteroides_acidifaciens_JCM_10556__.RAST.CDS.3801 or Bacteroides_acidifaciens_JCM_10556__.RAST.CDS.1890 or Bacteroides_acidifaciens_JCM_10556__.RAST.CDS.3814 or Bacteroides_acidifaciens_JCM_10556__.RAST.CDS.917 or Bacteroides_acidifaciens_JCM_10556__.RAST.CDS.1922 or Bacteroides_acidifaciens_JCM_10556__.RAST.CDS.1923 | -
10-methyl-3-hydroxy-dodecanoyl-ACP hydro-lyase | 10-methyl-3-hydroxy-dodecanoyl-ACP => 10-methyl-trans-dodec-2-enoyl-ACP + Water | cytosol | 4.2.1.59 | - | -
10-methyl-trans-dodec-2-enoyl-ACPNAD+ oxidoreductase (A-specific) | 10-methyl-trans-dodec-2-enoyl-ACP + proton + Nicotinamide adenine dinucleotide - reduced => 10-methyl-dodecanoyl-ACP + Nicotinamide adenine dinucleotide | cytosol | 1.3.1.9 | Bacteroides_acidifaciens_JCM_10556__.RAST.CDS.4384 | -
4-methyl-pentanoyl-ACPmalonyl-[acyl-carrier-protein] C-acyltransferase (decarboxylating) | 4-methyl-pentanoyl-ACP + proton + Malonyl-[acyl-carrier protein] => 6-methyl-3-oxo-heptanoyl-ACP + acyl carrier protein + Carbon dioxide | cytosol | 2.3.1.41 | (Bacteroides_acidifaciens_JCM_10556__.RAST.CDS.3805 or Bacteroides_acidifaciens_JCM_10556__.RAST.CDS.5253 or Bacteroides_acidifaciens_JCM_10556__.RAST.CDS.3803 or Bacteroides_acidifaciens_JCM_10556__.RAST.CDS.3802) and Bacteroides_acidifaciens_JCM_10556__.RAST.CDS.3382 | -
6-methyl-3-oxo-heptanoyl-ACPNADP+ oxidoreductase | 6-methyl-3-oxo-heptanoyl-ACP + proton + Nicotinamide adenine dinucleotide phosphate - reduced <=> 6-methyl-3-hydroxy-heptanoyl-ACP + Nicotinamide adenine dinucleotide phosphate | cytosol | 1.1.1.100 | Bacteroides_acidifaciens_JCM_10556__.RAST.CDS.1922 or Bacteroides_acidifaciens_JCM_10556__.RAST.CDS.917 or Bacteroides_acidifaciens_JCM_10556__.RAST.CDS.1923 or Bacteroides_acidifaciens_JCM_10556__.RAST.CDS.3814 or Bacteroides_acidifaciens_JCM_10556__.RAST.CDS.1890 or Bacteroides_acidifaciens_JCM_10556__.RAST.CDS.3801 | -
3-oxoacyl-[acyl-carrier-protein] synthase (n-C6:0) | Butyryl-ACP (n-C4:0ACP) + proton + Malonyl-[acyl-carrier protein] => 3-Oxohexanoyl-[acyl-carrier protein] + acyl carrier protein + Carbon dioxide | cytosol | 2.3.1.41 | (Bacteroides_acidifaciens_JCM_10556__.RAST.CDS.3382 and (Bacteroides_acidifaciens_JCM_10556__.RAST.CDS.3802 or Bacteroides_acidifaciens_JCM_10556__.RAST.CDS.3803 or Bacteroides_acidifaciens_JCM_10556__.RAST.CDS.5253 or Bacteroides_acidifaciens_JCM_10556__.RAST.CDS.3805)) or Bacteroides_acidifaciens_JCM_10556__.RAST.CDS.3813 | -
3-oxoacyl-[acyl-carrier-protein] reductase (n-C6:0) | 3-Oxohexanoyl-[acyl-carrier protein] + proton + Nicotinamide adenine dinucleotide phosphate - reduced <=> (R)-3-Hydroxyhexanoyl-[acyl-carrier protein] + Nicotinamide adenine dinucleotide phosphate | cytosol | 1.1.1.100 | Bacteroides_acidifaciens_JCM_10556__.RAST.CDS.3801 or Bacteroides_acidifaciens_JCM_10556__.RAST.CDS.3814 or Bacteroides_acidifaciens_JCM_10556__.RAST.CDS.1890 or Bacteroides_acidifaciens_JCM_10556__.RAST.CDS.917 or Bacteroides_acidifaciens_JCM_10556__.RAST.CDS.1922 or Bacteroides_acidifaciens_JCM_10556__.RAST.CDS.1923 | -
6-methyl-heptanoyl-ACPmalonyl-[acyl-carrier-protein] C-acyltransferase (decarboxylating) | 6-methyl-heptanoyl-ACP + proton + Malonyl-[acyl-carrier protein] => 8-methyl-3-oxo-nonanoyl-ACP + acyl carrier protein + Carbon dioxide | cytosol | 2.3.1.41 | (Bacteroides_acidifaciens_JCM_10556__.RAST.CDS.3803 or Bacteroides_acidifaciens_JCM_10556__.RAST.CDS.5253 or Bacteroides_acidifaciens_JCM_10556__.RAST.CDS.3802 or Bacteroides_acidifaciens_JCM_10556__.RAST.CDS.3805) and Bacteroides_acidifaciens_JCM_10556__.RAST.CDS.3382 | -
8-methyl-3-oxo-nonanoyl-ACPNADP+ oxidoreductase | 8-methyl-3-oxo-nonanoyl-ACP + proton + Nicotinamide adenine dinucleotide phosphate - reduced <=> 8-methyl-3-hydroxy-nonanoyl-ACP + Nicotinamide adenine dinucleotide phosphate | cytosol | 1.1.1.100 | Bacteroides_acidifaciens_JCM_10556__.RAST.CDS.917 or Bacteroides_acidifaciens_JCM_10556__.RAST.CDS.1922 or Bacteroides_acidifaciens_JCM_10556__.RAST.CDS.1923 or Bacteroides_acidifaciens_JCM_10556__.RAST.CDS.3801 or Bacteroides_acidifaciens_JCM_10556__.RAST.CDS.3814 or Bacteroides_acidifaciens_JCM_10556__.RAST.CDS.1890 | -
3-oxoacyl-[acyl-carrier-protein] synthase (n-C8:0) | proton + Hexanoyl-ACP (n-C6:0ACP) + Malonyl-[acyl-carrier protein] => 3-Oxooctanoyl-[acyl-carrier protein] + acyl carrier protein + Carbon dioxide | cytosol | 2.3.1.41 | ((Bacteroides_acidifaciens_JCM_10556__.RAST.CDS.3805 or Bacteroides_acidifaciens_JCM_10556__.RAST.CDS.5253 or Bacteroides_acidifaciens_JCM_10556__.RAST.CDS.3803 or Bacteroides_acidifaciens_JCM_10556__.RAST.CDS.3802) and Bacteroides_acidifaciens_JCM_10556__.RAST.CDS.3382) or Bacteroides_acidifaciens_JCM_10556__.RAST.CDS.3813 | -
3-oxoacyl-[acyl-carrier-protein] reductase (n-C8:0) | 3-Oxooctanoyl-[acyl-carrier protein] + proton + Nicotinamide adenine dinucleotide phosphate - reduced <=> (R)-3-Hydroxyoctanoyl-[acyl-carrier protein] + Nicotinamide adenine dinucleotide phosphate | cytosol | 1.1.1.100 | Bacteroides_acidifaciens_JCM_10556__.RAST.CDS.917 or Bacteroides_acidifaciens_JCM_10556__.RAST.CDS.1922 or Bacteroides_acidifaciens_JCM_10556__.RAST.CDS.1923 or Bacteroides_acidifaciens_JCM_10556__.RAST.CDS.3801 or Bacteroides_acidifaciens_JCM_10556__.RAST.CDS.3814 or Bacteroides_acidifaciens_JCM_10556__.RAST.CDS.1890 | -
8-methyl-nonanoyl-ACPmalonyl-[acyl-carrier-protein] C-acyltransferase (decarboxylating) | 8-methyl-nonanoyl-ACP + proton + Malonyl-[acyl-carrier protein] => 10-methyl-3-oxo-undecanoyl-ACP + acyl carrier protein + Carbon dioxide | cytosol | 2.3.1.41 | (Bacteroides_acidifaciens_JCM_10556__.RAST.CDS.3805 or Bacteroides_acidifaciens_JCM_10556__.RAST.CDS.3803 or Bacteroides_acidifaciens_JCM_10556__.RAST.CDS.5253 or Bacteroides_acidifaciens_JCM_10556__.RAST.CDS.3802) and Bacteroides_acidifaciens_JCM_10556__.RAST.CDS.3382 | -
10-methyl-3-oxo-undecanoyl-ACPNADP+ oxidoreductase | 10-methyl-3-oxo-undecanoyl-ACP + proton + Nicotinamide adenine dinucleotide phosphate - reduced <=> 10-methyl-3-hydroxy-undecanoyl-ACP + Nicotinamide adenine dinucleotide phosphate | cytosol | 1.1.1.100 | Bacteroides_acidifaciens_JCM_10556__.RAST.CDS.1890 or Bacteroides_acidifaciens_JCM_10556__.RAST.CDS.3814 or Bacteroides_acidifaciens_JCM_10556__.RAST.CDS.3801 or Bacteroides_acidifaciens_JCM_10556__.RAST.CDS.1923 or Bacteroides_acidifaciens_JCM_10556__.RAST.CDS.1922 or Bacteroides_acidifaciens_JCM_10556__.RAST.CDS.917 | -
beta-ketoacyl-ACP synthase | Acetyl-ACP + proton + Malonyl-[acyl-carrier protein] => acyl carrier protein + Acetoacetyl-ACP + Carbon dioxide | cytosol | 2.3.1.41 | (Bacteroides_acidifaciens_JCM_10556__.RAST.CDS.3382 and (Bacteroides_acidifaciens_JCM_10556__.RAST.CDS.3802 or Bacteroides_acidifaciens_JCM_10556__.RAST.CDS.3803 or Bacteroides_acidifaciens_JCM_10556__.RAST.CDS.5253 or Bacteroides_acidifaciens_JCM_10556__.RAST.CDS.3805)) or Bacteroides_acidifaciens_JCM_10556__.RAST.CDS.3813 | -
3-oxoacyl-[acyl-carrier-protein] reductase (n-C4:0) | Acetoacetyl-ACP + proton + Nicotinamide adenine dinucleotide phosphate - reduced <=> (3R)-3-Hydroxyacyl-[acyl-carrier protein] + Nicotinamide adenine dinucleotide phosphate | cytosol | 1.1.1.100 | Bacteroides_acidifaciens_JCM_10556__.RAST.CDS.3801 or Bacteroides_acidifaciens_JCM_10556__.RAST.CDS.1890 or Bacteroides_acidifaciens_JCM_10556__.RAST.CDS.3814 or Bacteroides_acidifaciens_JCM_10556__.RAST.CDS.1923 or Bacteroides_acidifaciens_JCM_10556__.RAST.CDS.917 or Bacteroides_acidifaciens_JCM_10556__.RAST.CDS.1922 | -
10-methyl-trans-undec-2-enoyl-ACPNAD+ oxidoreductase (A-specific) | 10-methyl-trans-undec-2-enoyl-ACP + proton + Nicotinamide adenine dinucleotide - reduced => 10-methyl-undecanoyl-ACP + Nicotinamide adenine dinucleotide | cytosol | 1.3.1.9 | Bacteroides_acidifaciens_JCM_10556__.RAST.CDS.4384 | -
enoyl-[acyl-carrier-protein] reductase (NADH) (n-C12:0) | proton + Nicotinamide adenine dinucleotide - reduced + trans-Dodec-2-enoyl-[acyl-carrier protein] => Dodecanoyl-ACP (n-C12:0ACP) + Nicotinamide adenine dinucleotide | cytosol | 1.3.1.9 | Bacteroides_acidifaciens_JCM_10556__.RAST.CDS.4384 | -
12-methyl-trans-tridec-2-enoyl-ACPNAD+ oxidoreductase (A-specific) | 12-methyl-trans-tridec-2-enoyl-ACP + proton + Nicotinamide adenine dinucleotide - reduced => 12-methyl-tridecanoyl-ACP + Nicotinamide adenine dinucleotide | cytosol | 1.3.1.9 | Bacteroides_acidifaciens_JCM_10556__.RAST.CDS.4384 | -
enoyl-[acyl-carrier-protein] reductase (NADH) (n-C14:0) | proton + Nicotinamide adenine dinucleotide - reduced + trans-Tetradec-2-enoyl-[acyl-carrier protein] => Myristoyl-ACP (n-C14:0ACP) + Nicotinamide adenine dinucleotide | cytosol | 1.3.1.9 | Bacteroides_acidifaciens_JCM_10556__.RAST.CDS.4384 | -
14-methyl-trans-pentadec-2-enoyl-ACPNAD+ oxidoreductase (A-specific) | 14-methyl-trans-pentadec-2-enoyl-ACP + proton + Nicotinamide adenine dinucleotide - reduced => 14-methyl-pentadecanoyl-ACP + Nicotinamide adenine dinucleotide | cytosol | 1.3.1.9 | Bacteroides_acidifaciens_JCM_10556__.RAST.CDS.4384 | -
enoyl-[acyl-carrier-protein] reductase (NADH) (n-C16:0) | proton + Nicotinamide adenine dinucleotide - reduced + trans-Hexadec-2-enoyl-[acyl-carrier protein] => Nicotinamide adenine dinucleotide + Palmitoyl-ACP (n-C16:0ACP) | cytosol | 1.3.1.9 | Bacteroides_acidifaciens_JCM_10556__.RAST.CDS.4384 | -
enoyl-[acyl-carrier-protein] reductase (NADH) (n-C18:0) | proton + Nicotinamide adenine dinucleotide - reduced + trans-octadec-2-enoyl-[acyl-carrier protein] => Nicotinamide adenine dinucleotide + Octadecanoyl-ACP (n-C18:0ACP) | cytosol | 1.3.1.9 | Bacteroides_acidifaciens_JCM_10556__.RAST.CDS.4384 | -
enoyl-[acyl-carrier-protein] reductase (NADH) (n-C4:0) | But-2-enoyl-[acyl-carrier protein] + proton + Nicotinamide adenine dinucleotide - reduced => Butyryl-ACP (n-C4:0ACP) + Nicotinamide adenine dinucleotide | cytosol | 1.3.1.9 | Bacteroides_acidifaciens_JCM_10556__.RAST.CDS.4384 | -
4-methyl-trans-pent-2-enoyl-ACPNAD+ oxidoreductase (A-specific) | 4-methyl-trans-pent-2-enoyl-ACP + proton + Nicotinamide adenine dinucleotide - reduced => 4-methyl-pentanoyl-ACP + Nicotinamide adenine dinucleotide | cytosol | 1.3.1.9 | Bacteroides_acidifaciens_JCM_10556__.RAST.CDS.4384 | -
enoyl-[acyl-carrier-protein] reductase (NADH) (n-C6:0) | proton + Nicotinamide adenine dinucleotide - reduced + trans-Hex-2-enoyl-[acyl-carrier protein] => Hexanoyl-ACP (n-C6:0ACP) + Nicotinamide adenine dinucleotide | cytosol | 1.3.1.9 | Bacteroides_acidifaciens_JCM_10556__.RAST.CDS.4384 | -
6-methyl-trans-hept-2-enoyl-ACPNAD+ oxidoreductase (A-specific) | 6-methyl-trans-hept-2-enoyl-ACP + proton + Nicotinamide adenine dinucleotide - reduced => 6-methyl-heptanoyl-ACP + Nicotinamide adenine dinucleotide | cytosol | 1.3.1.9 | Bacteroides_acidifaciens_JCM_10556__.RAST.CDS.4384 | -
enoyl-[acyl-carrier-protein] reductase (NADH) (n-C8:0) | proton + Nicotinamide adenine dinucleotide - reduced + trans-Oct-2-enoyl-[acyl-carrier protein] => Nicotinamide adenine dinucleotide + Octanoyl-ACP (n-C8:0ACP) | cytosol | 1.3.1.9 | Bacteroides_acidifaciens_JCM_10556__.RAST.CDS.4384 | -
8-methyl-trans-non-2-enoyl-ACPNAD+ oxidoreductase (A-specific) | 8-methyl-trans-non-2-enoyl-ACP + proton + Nicotinamide adenine dinucleotide - reduced => 8-methyl-nonanoyl-ACP + Nicotinamide adenine dinucleotide | cytosol | 1.3.1.9 | Bacteroides_acidifaciens_JCM_10556__.RAST.CDS.4384 | -
3-hydroxyacyl-CoA dehydratase (3-hydroxybutanoyl-CoA) | (S)-3-hydroxybutanoyl-CoA(4-) <=> crotonoyl-CoA(4-) + Water | cytosol | 4.2.1.17 | Bacteroides_acidifaciens_JCM_10556__.RAST.CDS.146 | -
3-hydroxyacyl-CoA dehydratase (3-hydroxyisobutyryl-CoA) | 2-Methylprop-2-enoyl-CoA + Water => (S)-3-Hydroxyisobutyryl-CoA | cytosol | 4.2.1.17 | Bacteroides_acidifaciens_JCM_10556__.RAST.CDS.146 | -
3-hydroxyacyl-CoA dehydratase (3-hydroxyoctanoyl-CoA) | (S)-3-Hydroxyoctanoyl-CoA <=> Water + trans-Oct-2-enoyl-CoA | cytosol | 4.2.1.17 | Bacteroides_acidifaciens_JCM_10556__.RAST.CDS.146 | -
3-hydroxyacyl-CoA dehydratase (3-hydroxydecanoyl-CoA) | (S)-3-Hydroxydecanoyl-CoA <=> trans-Dec-2-enoyl-CoA + Water | cytosol | 4.2.1.17 | Bacteroides_acidifaciens_JCM_10556__.RAST.CDS.146 | -
3-hydroxyacyl-CoA dehydratase (3-hydroxydodecanoyl-CoA) | (S)-3-Hydroxydodecanoyl-CoA <=> trans-Dodec-2-enoyl-CoA + Water | cytosol | 4.2.1.17 | Bacteroides_acidifaciens_JCM_10556__.RAST.CDS.146 | -
3-hydroxyacyl-CoA dehydratase (3-hydroxytetradecanoyl-CoA) | (S)-3-Hydroxytetradecanoyl-CoA <=> Water + trans-Tetradec-2-enoyl-CoA | cytosol | 4.2.1.17 | Bacteroides_acidifaciens_JCM_10556__.RAST.CDS.146 | -
3-hydroxyacyl-CoA dehydratase (3-hydroxyhexadecanoyl-CoA) | (S)-3-Hydroxyhexadecanoyl-CoA <=> Water + trans-Hexadec-2-enoyl-CoA | cytosol | 4.2.1.17 | Bacteroides_acidifaciens_JCM_10556__.RAST.CDS.146 | -
2-Methylprop-2-enoyl-CoA (2-Methylbut-2-enoyl-CoA) | 2-methylcrotonoyl-CoA(4-) + Water <=> (2S,3S)-3-hydroxy-2-methylbutanoyl-CoA(4-) | cytosol | 4.2.1.17 | Bacteroides_acidifaciens_JCM_10556__.RAST.CDS.146 | -
Fatty-Acid- Coenzyme A Ligase (Tetradecanoate) | ATP + Coenzyme A + tetradecanoate (n-C14:0) => AMP + Diphosphate + Tetradecanoyl-CoA (n-C14:0CoA) | cytosol | 6.2.1.3 | Bacteroides_acidifaciens_JCM_10556__.RAST.CDS.1856 or Bacteroides_acidifaciens_JCM_10556__.RAST.CDS.3209 or Bacteroides_acidifaciens_JCM_10556__.RAST.CDS.1857 or Bacteroides_acidifaciens_JCM_10556__.RAST.CDS.1376 or Bacteroides_acidifaciens_JCM_10556__.RAST.CDS.5140 or Bacteroides_acidifaciens_JCM_10556__.RAST.CDS.1983 | -
C160 Fatty Acid Activation | ATP + Coenzyme A + Hexadecanoate (n-C16:0) => AMP + Palmitoyl-CoA (n-C16:0CoA) + Diphosphate | cytosol | 6.2.1.3 | Bacteroides_acidifaciens_JCM_10556__.RAST.CDS.1376 or Bacteroides_acidifaciens_JCM_10556__.RAST.CDS.5140 or Bacteroides_acidifaciens_JCM_10556__.RAST.CDS.1856 or Bacteroides_acidifaciens_JCM_10556__.RAST.CDS.1857 or Bacteroides_acidifaciens_JCM_10556__.RAST.CDS.3209 or Bacteroides_acidifaciens_JCM_10556__.RAST.CDS.1983 | -
Fatty-Acid- Coenzyme A Ligase (Hexadecenoate) | ATP + Coenzyme A + Hexadecenoate (n-C16:1) <=> AMP + Hexadecenoyl-CoA (n-C16:1CoA) + Diphosphate | cytosol | - | Bacteroides_acidifaciens_JCM_10556__.RAST.CDS.1983 or Bacteroides_acidifaciens_JCM_10556__.RAST.CDS.3209 or Bacteroides_acidifaciens_JCM_10556__.RAST.CDS.1857 or Bacteroides_acidifaciens_JCM_10556__.RAST.CDS.1856 or Bacteroides_acidifaciens_JCM_10556__.RAST.CDS.5140 or Bacteroides_acidifaciens_JCM_10556__.RAST.CDS.1376 | -
C180 Fatty Acid Activation | ATP + Coenzyme A + octadecanoate (n-C18:0) => AMP + Diphosphate + Stearoyl-CoA (n-C18:0CoA) | cytosol | 6.2.1.3 | Bacteroides_acidifaciens_JCM_10556__.RAST.CDS.1983 or Bacteroides_acidifaciens_JCM_10556__.RAST.CDS.1376 or Bacteroides_acidifaciens_JCM_10556__.RAST.CDS.5140 or Bacteroides_acidifaciens_JCM_10556__.RAST.CDS.1856 or Bacteroides_acidifaciens_JCM_10556__.RAST.CDS.3209 or Bacteroides_acidifaciens_JCM_10556__.RAST.CDS.1857 | -
C181 Fatty Acid Activation | ATP + Coenzyme A + octadecenoate (n-C18:1) => AMP + Octadecenoyl-CoA (n-C18:1CoA) + Diphosphate | cytosol | 6.2.1.3 | Bacteroides_acidifaciens_JCM_10556__.RAST.CDS.1983 or Bacteroides_acidifaciens_JCM_10556__.RAST.CDS.3209 or Bacteroides_acidifaciens_JCM_10556__.RAST.CDS.1857 or Bacteroides_acidifaciens_JCM_10556__.RAST.CDS.1856 or Bacteroides_acidifaciens_JCM_10556__.RAST.CDS.5140 or Bacteroides_acidifaciens_JCM_10556__.RAST.CDS.1376 | -
fatty-acid--CoA ligase (ANTEISO15) | ATP + Coenzyme A + Fatty acid (Anteiso-C15:0) <=> fa4coa,Anteiso-C15:0 CoA Anteisopentadecanoyl-CoA + AMP + Diphosphate | cytosol | 6.2.1.3 | Bacteroides_acidifaciens_JCM_10556__.RAST.CDS.1857 or Bacteroides_acidifaciens_JCM_10556__.RAST.CDS.3209 or Bacteroides_acidifaciens_JCM_10556__.RAST.CDS.1856 or Bacteroides_acidifaciens_JCM_10556__.RAST.CDS.5140 or Bacteroides_acidifaciens_JCM_10556__.RAST.CDS.1376 or Bacteroides_acidifaciens_JCM_10556__.RAST.CDS.1983 | -
fatty-acid--CoA ligase (ANTEISO17) | ATP + Coenzyme A + Fatty acid (Anteiso-C17:0) <=> fa12coa,Anteiso-C17:0 CoA Anteisoheptadecanoyl-CoA + AMP + Diphosphate | cytosol | 6.2.1.3 | Bacteroides_acidifaciens_JCM_10556__.RAST.CDS.1983 or Bacteroides_acidifaciens_JCM_10556__.RAST.CDS.1856 or Bacteroides_acidifaciens_JCM_10556__.RAST.CDS.3209 or Bacteroides_acidifaciens_JCM_10556__.RAST.CDS.1857 or Bacteroides_acidifaciens_JCM_10556__.RAST.CDS.1376 or Bacteroides_acidifaciens_JCM_10556__.RAST.CDS.5140 | -
fatty-acid--CoA ligase (ISO14) | ATP + Coenzyme A + Fatty acid (Iso-C14:0) <=> AMP + fa1coa,Iso-C14:0 CoA Isotetradecanoyl-CoA + Diphosphate | cytosol | 6.2.1.3 | Bacteroides_acidifaciens_JCM_10556__.RAST.CDS.1856 or Bacteroides_acidifaciens_JCM_10556__.RAST.CDS.1857 or Bacteroides_acidifaciens_JCM_10556__.RAST.CDS.3209 or Bacteroides_acidifaciens_JCM_10556__.RAST.CDS.1376 or Bacteroides_acidifaciens_JCM_10556__.RAST.CDS.5140 or Bacteroides_acidifaciens_JCM_10556__.RAST.CDS.1983 | -
fatty-acid--CoA ligase (ISO15) | ATP + Coenzyme A + Fatty acid (Iso-C15:0) <=> AMP + fa3coa,Iso-C15:0 CoA Isopentadecanoyl-CoA + Diphosphate | cytosol | 6.2.1.3 | Bacteroides_acidifaciens_JCM_10556__.RAST.CDS.5140 or Bacteroides_acidifaciens_JCM_10556__.RAST.CDS.1376 or Bacteroides_acidifaciens_JCM_10556__.RAST.CDS.1857 or Bacteroides_acidifaciens_JCM_10556__.RAST.CDS.3209 or Bacteroides_acidifaciens_JCM_10556__.RAST.CDS.1856 or Bacteroides_acidifaciens_JCM_10556__.RAST.CDS.1983 | -
fatty-acid--CoA ligase (ISO16) | ATP + Coenzyme A + Fatty acid (iso-C16:0) <=> AMP + fa6coa,Iso-C16:0 CoA Isohexadecanoyl-CoA + Diphosphate | cytosol | 6.2.1.3 | Bacteroides_acidifaciens_JCM_10556__.RAST.CDS.1376 or Bacteroides_acidifaciens_JCM_10556__.RAST.CDS.5140 or Bacteroides_acidifaciens_JCM_10556__.RAST.CDS.1856 or Bacteroides_acidifaciens_JCM_10556__.RAST.CDS.3209 or Bacteroides_acidifaciens_JCM_10556__.RAST.CDS.1857 or Bacteroides_acidifaciens_JCM_10556__.RAST.CDS.1983 | -
fatty-acid--CoA ligase (ISO17) | ATP + Coenzyme A + Fatty acid (Iso-C17:0) <=> AMP + fa11coa, Iso-C17:0 CoA Isoheptadecanoyl-CoA + Diphosphate | cytosol | 6.2.1.3 | Bacteroides_acidifaciens_JCM_10556__.RAST.CDS.3209 or Bacteroides_acidifaciens_JCM_10556__.RAST.CDS.1857 or Bacteroides_acidifaciens_JCM_10556__.RAST.CDS.1856 or Bacteroides_acidifaciens_JCM_10556__.RAST.CDS.5140 or Bacteroides_acidifaciens_JCM_10556__.RAST.CDS.1376 or Bacteroides_acidifaciens_JCM_10556__.RAST.CDS.1983 | -

Subsystem: Fatty acid synthesis